AGORA2 Aeromonas dhakensis 173: Flavonoid, isoflavonoid, and polyphenol metabolism
Organism: Aeromonas dhakensis 173
21 reactions and 17 genes.

- S-Adenosyl-L-methionine + zymosterol <-> S-Adenosyl-L-homocysteine + Fecosterol + H+ in the cytosol. S-Adenosyl-L-methionine:zymosterol C-methyltransferase, encoded by F879_RS0115715 or WP_017780268.1.
- S-Adenosyl-L-methionine + Cycloartenol <-> 24-Methylenecycloartanol + S-Adenosyl-L-homocysteine + H+ in the cytosol. S-Adenosyl-L-methionine: Cycloartenol Methyltransferase, encoded by F879_RS0115715 or WP_017780268.1.
- Protein N6,N6-dimethyl-L-lysine + S-Adenosyl-L-methionine <-> Protein N6,N6,N6-trimethyl-L-lysine + S-Adenosyl-L-homocysteine in the cytosol. S-Adenosyl-L-methionine:cytochrome-c-L-lysine N6-methyltransferase, encoded by F879_RS0114690.
- S-Adenosyl-L-methionine + Calmodulin L-lysine <-> S-Adenosyl-L-homocysteine + Calmodulin N6-methyl-L-lysine + H+ in the cytosol. S-Adenosyl-L-methionine:calmodulin-L-lysine N6-methyltransferase, encoded by F879_RS0114690.
- 16-Methoxy-2,3-dihydro-3-hydroxytabersonine + S-Adenosyl-L-methionine <-> S-Adenosyl-L-homocysteine + Deacetoxyvindoline + H+ in the cytosol. S-adenosyl-L-methionine:16-methoxy-2,3-dihydro-3-hydroxytabersonine N-methyltransferase, encoded by F879_RS0117825 or WP_017780525.1.
- S-Adenosyl-L-methionine + Apigenin <-> Acacetin + S-Adenosyl-L-homocysteine + H+ in the cytosol. S-Adenosyl-L-methionine:5,7,4-trihydroxyflavone 4-O-methyltransferase, encoded by WP_017779807.1.
- Caffeoyl-CoA + Pelargonidin 3,5-di-beta-D-glucoside <-> CoA + H+ + Pelargonidin 3-glucoside 5-caffeoylglucoside in the cytosol. hydroxycinnamoyl-CoA:anthocyanidin 3,5-diglucoside 5-O-glucoside-6-O-hydroxycinnamoyltransferase, encoded by F879_RS0116050.
- Caffeoyl-CoA + Delphinidin 3,5-diglucoside <-> CoA + Delphinidin 3-glucoside 5-caffoyl-glucoside + H+ in the cytosol. hydroxycinnamoyl-CoA:anthocyanidin 3,5-diglucoside 5-O-glucoside-6-O-hydroxycinnamoyltransferase, encoded by F879_RS0116050.
- 4-coumaroyl-CoA(4-) + Pelargonidin 3,5-di-beta-D-glucoside <-> Pelargonidin 3-O-beta-D-glucoside 5-O-(6-coumaroyl-beta-D-glucoside) + CoA in the cytosol. hydroxycinnamoyl-CoA:anthocyanidin 3,5-diglucoside 5-O-glucoside-6-O-hydroxycinnamoyltransferase, encoded by F879_RS0116050.
- 4-coumaroyl-CoA(4-) + Delphinidin 3,5-diglucoside <-> Delphinidin 3-O-beta-D-glucoside 5-O-(6-coumaroyl-beta-D-glucoside) + CoA in the cytosol. hydroxycinnamoyl-CoA:anthocyanidin 3,5-diglucoside 5-O-glucoside-6-O-hydroxycinnamoyltransferase, encoded by F879_RS0116050.
- Caffeoyl-CoA + Cyanin <-> Cyanidin 3-glucoside 5-caffeoylglucoside + CoA + H+ in the cytosol. hydroxycinnamoyl-CoA:anthocyanidin 3,5-diglucoside 5-O-glucoside-6-O-hydroxycinnamoyltransferase, encoded by F879_RS0116050.
- 4-coumaroyl-CoA(4-) + Cyanin <-> Cyanidin 3-O-beta-D-glucoside 5-O-(6-coumaroyl-beta-D-glucoside) + CoA in the cytosol. hydroxycinnamoyl-CoA:anthocyanidin 3,5-diglucoside 5-O-glucoside-6-O-hydroxycinnamoyltransferase, encoded by F879_RS0116050.
- Kievitone hydrate <-> H2O + Kievitone in the cytosol. Kievitone-hydrate hydro-lyase, encoded by F879_RS0106015.
- anthranilate + Malonyl-CoA <-> CoA + N-Malonylanthranilate in the cytosol. Malonyl-CoA:anthranilate N-malonyltransferase, encoded by WP_005303473.1 or F879_RS0112220.
- NAD+ + (R)-Mandelate <-> Benzoylformate + H+ + NADH in the cytosol. (R)-mandelate:NAD+ 2-oxidoreductase, encoded by WP_017778789.1 or WP_017779952.1 or F879_RS0113115 or F879_RS0103965.
- O2 + Quercetin <-> 2-Protocatechoylphloroglucinolcarboxylate + carbon monoxide in the cytosol. quercetin:oxygen 2,3-oxidoreductase (decyclizing), encoded by WP_017779971.1.
- H2O + NAD+ + (R)-(+)-Citronellal <-> Citronellate + 2 H+ + NADH in the cytosol. (R)-(+)-Citronellal:NAD+ Oxidoreductase, encoded by F879_RS0113115 or F879_RS0103965 or WP_017779952.1 or WP_017778789.1.
- H2O + NAD+ + (S)-3,7-Dimethyloct-6-enal <-> Citronellate + 2 H+ + NADH in the cytosol. (S)-(-)-Citronellal:NAD+ Oxidoreductase, encoded by WP_017778789.1 or WP_017779952.1 or F879_RS0103965 or F879_RS0113115.
- Gibberellin 3 + UDPglucose <-> Gibberellin 2-O-beta-D-glucoside + H+ + UDP in the cytosol. UDPglucose:gibberellin 2-O-beta-D-glucosyltransferase, encoded by F879_RS0115740.
- Violaxanthin <-> Neoxanthin in the cytosol. violaxanthin-neoxanthin isomerase (epoxide-opening), encoded by F879_RS0114795.
- 9-cis-Neoxanthin <-> 9-cis-Violaxanthin in the cytosol. violaxanthin-neoxanthin isomerase (epoxide-opening), encoded by F879_RS0114795.

Genes: F879_RS0115715, WP_017780268.1, F879_RS0114690, F879_RS0116050, F879_RS0106015, WP_005303473.1, F879_RS0112220, F879_RS0117825, WP_017780525.1, WP_017778789.1, WP_017779952.1, F879_RS0113115, F879_RS0103965, WP_017779971.1, WP_017779807.1, F879_RS0115740, F879_RS0114795